One subsystem of output_orthofinder_from_HS (PaulineGHG/aucomana), a genome-scale metabolic model of an organism or community that the file does not name: 7 reactions and 10 genes.

1. ribonucleoside-diphosphate reductase
   CDP + a reduced thioredoxin → dCDP + an oxidized thioredoxin + H2O  (cytosol)
   Genes: (LF82_1514) or (LF82_1511) or (LF82_1515) or (LF82_1512) or (LF82_2046)

2. nucleoside diphosphate kinase
   dCDP + ATP → dCTP + ADP  (cytosol)
   Genes: LF82_1474

3. appr-1-p processing enzyme domain protein
   ATP + dTMP → ADP + dTDP  (cytosol)
   Genes: (LF82_2273) or (LF82_3536) or (LF82_0685)

4. nucleoside diphosphate kinase
   dTDP + ATP → dTTP + ADP  (cytosol)
   Genes: LF82_1474

5. ribonucleoside-diphosphate reductase
   UDP + a reduced thioredoxin → dUDP + an oxidized thioredoxin + H2O  (cytosol)
   Genes: (LF82_1514) or (LF82_1511) or (LF82_1515) or (LF82_1512) or (LF82_2046)

6. nucleoside diphosphate kinase
   dUDP + ATP → dUTP + ADP  (cytosol)
   Genes: LF82_1474

7. dUTP diphosphatase
   dUTP + H2O → H+ + dUMP + diphosphate  (cytosol)
   Genes: LF82_0534

Genes: LF82_1514, LF82_1511, LF82_1515, LF82_1512, LF82_2046, LF82_1474, LF82_2273, LF82_3536, LF82_0685, LF82_0534

Subsystem: pyrimidine deoxyribonucleotides de novo biosynthesis III